Lysine biosynthesis in Thermococcus barophilus (strain DSM 11836 / MP)
Subsystem of Path2Models BMID000000140688, a genome-scale metabolic model of Thermococcus barophilus (strain DSM 11836 / MP). It holds 7 reactions and 14 genes.
The model assigns no subsystems; reactions are grouped by the KEGG pathway of their KEGG reaction, so a group may be only a fragment of its pathway. Arrows are two-way because the pipeline did not curate directions.

reaction | equation | compartment | EC | gene rule | PMID
MNXR861_i: ATP:L-aspartate 4-phosphotransferase | ATP + L-aspartate(1-) ⇌ 4-phosphonato-L-aspartic acid(2-) + ADP | intracellular | 2.7.2.4 | TERMP_RS02080 or MetaCyc_GH3I_430_MONOMER | -
MNXR832_i: L-Aspartate-4-semialdehyde:NADP+ oxidoreductase (phosphorylating) | H(+) + 4-phosphonato-L-aspartic acid(2-) + NADPH ⇌ L-aspartate 4-semialdehyde + NADP(+) + phosphate | intracellular | 1.2.1.11 | asd or MetaCyc_GH3I_427_MONOMER | -
MNXR3044_i: L-Homoserine:NAD+ oxidoreductase | H(+) + NADH(2-) + L-aspartate 4-semialdehyde ⇌ L-homoserine zwitterion + NAD(+) | intracellular | 1.1.1.3 | TERMP_RS00415 | -
MNXR3045_i: L-homoserine:NADP+ oxidoreductase | H(+) + L-aspartate 4-semialdehyde + NADPH ⇌ L-homoserine zwitterion + NADP(+) | intracellular | 1.1.1.3 | TERMP_RS00415 or MetaCyc_GH3I_85_MONOMER | -
MNXR61396_i: L-aspartate-4-semialdehyde hydro-lyase [adding pyruvate and cyclizing; (2S,4S)-4-hydroxy-2,3,4,5-tetrahydrodipicolinate-forming] | pyruvate + L-aspartate 4-semialdehyde ⇌ H(+) + H2O + (4S)-4-hydroxy-2,3,4,5-tetrahydro-(2S)-dipicolinate | intracellular | 4.3.3.-, 4.3.3.7 | dapA or dapA or TERMP_RS04365 or MetaCyc_GH3I_21_MONOMER or MetaCyc_GH3I_663_MONOMER or MetaCyc_GH3I_896_MONOMER | -
MNXR4792_i: N-Succinyl-LL-2,6-diaminoheptanedioate amidohydrolase | succinate(2-) + (2S,6S)-2,6-diaminopimelic acid dizwitterion ⇌ N-(3-carboxylatopropionyl)-LL-2,6-diaminopimelate(2-) + H2O | intracellular | 3.5.1.18 | TERMP_RS02575 or TERMP_RS08225 | -
MNXR30562_i: L-2-aminoadipate:2-oxoglutarate aminotransferase | 2-oxoglutarate + L-2-aminoadipate ⇌ 2-oxoadipate(2-) + L-glutamate | intracellular | 2.6.1.39 | TERMP_RS06455 | -